One subsystem of 820.5511 (emmamglass/PATHGENN), a genome-scale metabolic model of Bacteroides uniformis: 59 reactions and 54 genes.
The model file names no subsystems; reactions are grouped by the subsystem or pathway that their identifiers have in BiGG, VMH, KEGG or MetaCyc, so a group may be only a fragment of its pathway.
The model names genes by KEGG entries, such as bun:Bun01g_22830. These are probably homologs, not this organism's own genes.

1. 2',3'-Cyclic UMP 3'-nucleotidohydrolase, EC 3.1.4.16
   2',3'-Cyclic UMP + H2O ⇌ 3'-UMP + H+  (cytosol)
   Genes: bun:Bun01g_22830 or ova:OBV_40530

2. 3'-nucleotidase (3'-UMP), EC 3.1.3.6
   H2O + 3'-UMP → Phosphate + Uridine  (cytosol)
   Genes: bun:Bun01g_22830 or ova:OBV_40530

3. Cytidine Deaminase, EC 3.5.4.5
   Cytidine + H2O + H+ ⇌ Uridine + NH3  (cytosol)
   Genes: bun:Bun01g_30310

4. Uridine:Phosphate Alpha-D-Ribosyltransferase, EC 2.4.2.2, 2.4.2.3
   Phosphate + Uridine ⇌ Uracil + Ribose 1-phosphate  (cytosol)
   Genes: bun:Bun01g_20530

5. UMP diphosphorylase, EC 2.4.2.9
   Uracil + PRPP → PPi + H+ + UMP  (cytosol)
   Genes: lrg:LRHM_1404 or bun:Bun01g_05440

6. Ump Kinase, EC 2.7.4.14, 2.7.4.22, 2.7.4.4
   ATP + H+ + UMP ⇌ ADP + UDP  (cytosol)
   Genes: bun:Bun01g_14740 or bun:Bun01g_37640 or rho:RHOM_07605

7. Rxnqt-4150, EC 3.1.3.5
   H2O + UMP → Phosphate + Uridine  (cytosol)
   Genes: hip:CGSHiEE_04680 or dun:FDZ78_08885 or bun:Bun01g_15380 or bun:Bun01g_02790 or sala:ESZ53_08050 or bzg:C4H11_06490

8. ITP:uridine 5'-phosphotransferase, EC 2.7.1.48
   ITP + Uridine ⇌ H+ + IDP + UMP  (cytosol)
   Genes: bun:Bun01g_35540 or bhl:Bache_0960

9. ITP:cytidine 5'-phosphotransferase, EC 2.7.1.48
   ITP + Cytidine ⇌ CMP + H+ + IDP  (cytosol)
   Genes: bun:Bun01g_35540 or bhl:Bache_0960

10. dUTP:uridine 5'-phosphotransferase, EC 2.7.1.48
   Uridine + dUTP ⇌ dUDP + H+ + UMP  (cytosol)
   Genes: bun:Bun01g_35540 or bhl:Bache_0960

11. dGTP:uridine 5'-phosphotransferase, EC 2.7.1.48
   dGTP + Uridine ⇌ H+ + UMP + dGDP  (cytosol)
   Genes: bun:Bun01g_35540 or bhl:Bache_0960

12. GTP:uridine 5'-phosphotransferase, EC 2.7.1.48
   GTP + Uridine ⇌ GDP + H+ + UMP  (cytosol)
   Genes: bun:Bun01g_35540 or bhl:Bache_0960

13. UTP:uridine 5'-phosphotransferase, EC 2.7.1.48
   UTP + Uridine ⇌ UDP + H+ + UMP  (cytosol)
   Genes: bun:Bun01g_35540 or bhl:Bache_0960

14. dCTP:uridine 5'-phosphotransferase, EC 2.7.1.48
   Uridine + dCTP ⇌ H+ + UMP + dCDP  (cytosol)
   Genes: bun:Bun01g_35540 or bhl:Bache_0960

15. dTTP:uridine 5'-phosphotransferase, EC 2.7.1.48
   Uridine + TTP ⇌ H+ + UMP + dTDP  (cytosol)
   Genes: bun:Bun01g_35540 or bhl:Bache_0960

16. ATP:uridine 5'-phosphotransferase, EC 2.7.1.48
   ATP + Uridine ⇌ ADP + H+ + UMP  (cytosol)
   Genes: bun:Bun01g_35540 or bhl:Bache_0960

17. dATP:uridine 5'-phosphotransferase, EC 2.7.1.48
   dATP + Uridine ⇌ H+ + UMP + dADP  (cytosol)
   Genes: bun:Bun01g_35540 or bhl:Bache_0960

18. dATP:cytidine 5'-phosphotransferase, EC 2.7.1.48
   dATP + Cytidine ⇌ CMP + H+ + dADP  (cytosol)
   Genes: bun:Bun01g_35540 or bhl:Bache_0960

19. dTTP:cytidine 5'-phosphotransferase, EC 2.7.1.48
   TTP + Cytidine ⇌ dTDP + CMP + H+  (cytosol)
   Genes: bun:Bun01g_35540 or bhl:Bache_0960

20. Cytidylate Kinase, EC 2.7.4.14, 2.7.4.25
   ATP + H+ + dCMP ⇌ dCDP + ADP  (cytosol)
   Genes: bun:Bun01g_37640 or rho:RHOM_07605

21. dCTP:cytidine 5'-phosphotransferase, EC 2.7.1.48
   dCTP + Cytidine ⇌ CMP + H+ + dCDP  (cytosol)
   Genes: bun:Bun01g_35540 or bhl:Bache_0960

22. 2'-Deoxycytidine diphosphate:oxidized-thioredoxin 2'-oxidoreductase, EC 1.17.4.1
   CDP + trdrd ⇌ H2O + dCDP + trdox  (cytosol)
   Genes: bun:Bun01g_00030

23. Thioredoxin Reductase (Nadph), EC 1.6.4.5, 1.8.1.9
   NADPH + H+ + trdox ⇌ NADP + trdrd  (cytosol)
   Genes: myn:MyAD_13165 or mkr:MKOR_10210 or tfa:BW733_11380 or sfu:Sfum_3874 or git:C6V83_10585 or bun:Bun01g_36510

24. 2'-Deoxyuridine 5'-Triphosphate:Oxydized-Thioredoxin 2'-Oxidoreductase, EC 1.17.4.2
   CTP + trdrd ⇌ H2O + dCTP + trdox  (cytosol)
   Genes: cfm:BJL90_04050

25. 2'-Deoxyuridine 5'-Triphosphate:Oxydized-Thioredoxin 2'-Oxidoreductase, EC 1.17.4.2
   UTP + trdrd ⇌ H2O + dUTP + trdox  (cytosol)
   Genes: cfm:BJL90_04050

26. Dutp Pyrophosphatase, EC 3.6.1.19, 3.6.1.23
   dUTP + H2O → dUMP + PPi + 2 H+  (cytosol)
   Genes: bun:Bun01g_04330 or bun:Bun01g_36390 or bun:Bun01g_08050

27. 5,10-Methylenetetrahydrofolate:dUMP C-methyltransferase, EC 2.1.1.45
   5-10-Methylenetetrahydrofolate + dUMP → dTMP + Dihydrofolate  (cytosol)
   Genes: bun:Bun01g_37510 or alq:C7Y71_008525

28. ATP:thymidine 5'-phosphotransferase, EC 2.7.1.21
   Thymidine + ATP ⇌ dTMP + ADP + H+  (cytosol)
   Genes: bun:Bun01g_14450

29. 5'-nucleotidase (dTMP), EC 3.1.3.35, 3.1.3.5
   H2O + dTMP → Phosphate + Thymidine  (cytosol)
   Genes: hip:CGSHiEE_04680 or dun:FDZ78_08885 or bun:Bun01g_15380 or bun:Bun01g_02790 or sala:ESZ53_08050 or bzg:C4H11_06490

30. ATP:dTMP phosphotransferase, EC 2.7.4.12, 2.7.4.13, 2.7.4.9
   ATP + H+ + dTMP → ADP + dTDP  (cytosol)

31. ATP:deoxyuridine 5'-phosphotransferase, EC 2.7.1.21
   ATP + Deoxyuridine ⇌ ADP + H+ + dUMP  (cytosol)
   Genes: bun:Bun01g_14450

32. 5'-Nucleotidase (Dump), EC 3.1.3.5
   H2O + dUMP → Phosphate + Deoxyuridine  (cytosol)
   Genes: hip:CGSHiEE_04680 or dun:FDZ78_08885 or bun:Bun01g_15380 or bun:Bun01g_02790 or sala:ESZ53_08050 or bzg:C4H11_06490

33. Deoxycytidine aminohydrolase, EC 3.5.4.14, 3.5.4.5
   Deoxycytidine + H2O + H+ ⇌ Deoxyuridine + NH3  (cytosol)
   Genes: bun:Bun01g_30310

34. deoxyuridine:orthophosphate 2-deoxy-D-ribosyltransferase, EC 2.4.2.1, 2.4.2.23, 2.4.2.3
   Phosphate + Deoxyuridine ⇌ Uracil + deoxyribose-1-phosphate  (cytosol)
   Genes: bun:Bun01g_17730 or bun:Bun01g_20530

35. Dcmp Aminohydrolase, EC 3.5.4.12
   H2O + H+ + dCMP ⇌ NH3 + dUMP  (cytosol)
   Genes: bun:Bun01g_17190

36. dUTP:cytidine 5'-phosphotransferase, EC 2.7.1.48
   dUTP + Cytidine ⇌ CMP + H+ + dUDP  (cytosol)
   Genes: bun:Bun01g_35540 or bhl:Bache_0960

37. 2'-Deoxyuridine 5'-diphosphate:oxidized-thioredoxin, EC 1.17.4.1
   UDP + trdrd ⇌ H2O + dUDP + trdox  (cytosol)
   Genes: bun:Bun01g_00030

38. dGTP:cytidine 5'-phosphotransferase, EC 2.7.1.48
   dGTP + Cytidine ⇌ CMP + H+ + dGDP  (cytosol)
   Genes: bun:Bun01g_35540 or bhl:Bache_0960

39. 2',3'-Cyclic CMP 3'-nucleotidohydrolase, EC 3.1.4.16
   2',3'-Cyclic CMP + H2O ⇌ 3'-CMP + H+  (cytosol)
   Genes: bun:Bun01g_22830 or ova:OBV_40530

40. 3'-nucleotidase (3'-cMP), EC 3.1.3.6
   H2O + 3'-CMP → Phosphate + Cytidine  (cytosol)
   Genes: bun:Bun01g_22830 or ova:OBV_40530

41. UTP:cytidine 5'-phosphotransferase, EC 2.7.1.48
   UTP + Cytidine ⇌ UDP + CMP + H+  (cytosol)
   Genes: bun:Bun01g_35540 or bhl:Bache_0960

42. ATP:cytidine 5'-phosphotransferase, EC 2.7.1.-, 2.7.1.213, 2.7.1.48
   ATP + Cytidine ⇌ ADP + CMP + H+  (cytosol)
   Genes: bun:Bun01g_35540 or bhl:Bache_0960

43. GTP:cytidine 5'-phosphotransferase, EC 2.7.1.-, 2.7.1.48
   GTP + Cytidine ⇌ GDP + CMP + H+  (cytosol)
   Genes: bun:Bun01g_35540 or bhl:Bache_0960

44. CARBPSYN-RXN, EC 6.3.5.5
   H2O + 2 ATP + L-Glutamine + H2CO3 → 2 ADP + Phosphate + L-Glutamate + 2 H+ + Carbamoylphosphate  (cytosol)
   Genes: bun:Bun01g_28850 or ctc:CTC_01706 or bun:Bun01g_01670 or bun:Bun01g_28840 or haxi:HAALTHF_04080n

45. ASPCARBTRANS-RXN, EC 2.1.3.2
   L-Aspartate + Carbamoylphosphate → Phosphate + H+ + N-Carbamoyl-L-aspartate  (cytosol)
   Genes: bun:Bun01g_27030 or bun:Bun01g_27040

46. Dihydroorotase, EC 3.5.2.3
   H+ + N-Carbamoyl-L-aspartate ⇌ S-Dihydroorotate + H2O  (cytosol)
   Genes: dae:Dtox_2354 or bun:Bun01g_21320

47. (S)-Dihydroorotate:Nad+ Oxidoreductase, EC 1.3.1.14, 1.3.3.2
   NAD + S-Dihydroorotate ⇌ Orotate + NADH + H+  (cytosol)
   Genes: bun:Bun01g_28160 or tsu:Tresu_2513

48. OPRT, EC 2.4.2.10
   PPi + H+ + Orotidylic acid ⇌ PRPP + Orotate  (cytosol)
   Genes: bun:Bun01g_03100 or hhi:HAH_3077

49. Dihydroorotate Dehydrogenase (Ambiguous), EC 1.3.3.1, 1.3.98.1
   O2 + S-Dihydroorotate → H2O2 + Orotate  (cytosol)
   Genes: bun:Bun01g_31230 or ldb:Ldb1530

50. Cytidine-5'-Monophosphate Phosphoribohydrolase, EC 3.2.2.10
   H2O + CMP ⇌ Cytosine + alpha-D-Ribose 5-phosphate  (cytosol)
   Genes: mgra:A4G16_06225

51. Cytosine aminohydrolase, EC 3.5.4.1
   H2O + H+ + Cytosine → NH3 + Uracil  (cytosol)
   Genes: loki:Lokiarch_40350

52. 3-Hydroxypropionate:Nadp+ Oxidoreductase, EC 1.1.1.-, 1.1.1.298
   Hydracrylic acid + NADP ⇌ 3-Oxopropanoate + NADPH + H+  (cytosol)
   Genes: bun:Bun01g_23610

53. 5'-Nucleotidase (Dcmp), EC 3.1.3.-, 3.1.3.5
   dCMP + H2O → Phosphate + Deoxycytidine  (cytosol)
   Genes: hip:CGSHiEE_04680 or dun:FDZ78_08885 or bun:Bun01g_15380 or bun:Bun01g_02790 or sala:ESZ53_08050 or bzg:C4H11_06490

54. Cytidine-5'-Monophosphate Phosphohydrolase, EC 3.1.3.5, 3.1.3.91
   H2O + CMP → Phosphate + Cytidine  (cytosol)
   Genes: hip:CGSHiEE_04680 or dun:FDZ78_08885 or bun:Bun01g_15380 or bun:Bun01g_02790 or sala:ESZ53_08050 or bzg:C4H11_06490

55. Cytidylate Kinase, EC 2.7.4.14, 2.7.4.25
   ATP + CMP + H+ ⇌ ADP + CDP  (cytosol)
   Genes: bun:Bun01g_37640 or rho:RHOM_07605

56. ODCase, EC 4.1.1.23
   Orotidylic acid + H+ → CO2 + UMP  (cytosol)
   Genes: bun:Bun01g_16650

57. CTP synthase, EC 6.3.4.2
   H2O + ATP + L-Glutamine + UTP → ADP + Phosphate + L-Glutamate + CTP + 2 H+  (cytosol)
   Genes: bun:Bun01g_26730 or hhm:BN341_18130

58. Utp:Ammonia Ligase (Adp-Forming), EC 6.3.4.2
   ATP + NH3 + UTP → ADP + Phosphate + CTP + 2 H+  (cytosol)
   Genes: bun:Bun01g_26730 or hhm:BN341_18130

59. 5-Methylcytosine aminohydrolase, EC 3.5.4.1
   5-Methylcytosine + H2O + H+ ⇌ Thymine + NH3  (cytosol)
   Genes: loki:Lokiarch_40350

Genes: bun:Bun01g_27030, bun:Bun01g_27040, dae:Dtox_2354, bun:Bun01g_21320, lrg:LRHM_1404, bun:Bun01g_05440, myn:MyAD_13165, mkr:MKOR_10210, tfa:BW733_11380, sfu:Sfum_3874, git:C6V83_10585, bun:Bun01g_36510, bun:Bun01g_30310, bun:Bun01g_22830, ova:OBV_40530, bun:Bun01g_04330, bun:Bun01g_36390, bun:Bun01g_08050, bun:Bun01g_14740, bun:Bun01g_37640, rho:RHOM_07605, bun:Bun01g_17730, bun:Bun01g_20530, bun:Bun01g_28850, ctc:CTC_01706, bun:Bun01g_01670, bun:Bun01g_28840, haxi:HAALTHF_04080n, bun:Bun01g_28160, tsu:Tresu_2513, mgra:A4G16_06225, bun:Bun01g_37510, alq:C7Y71_008525, bun:Bun01g_14450, bun:Bun01g_23610, hip:CGSHiEE_04680, dun:FDZ78_08885, bun:Bun01g_15380, bun:Bun01g_02790, sala:ESZ53_08050, bzg:C4H11_06490, bun:Bun01g_31230, ldb:Ldb1530, bun:Bun01g_16650, bun:Bun01g_35540, bhl:Bache_0960, bun:Bun01g_26730, hhm:BN341_18130, loki:Lokiarch_40350, bun:Bun01g_03100, hhi:HAH_3077, bun:Bun01g_17190, cfm:BJL90_04050, bun:Bun01g_00030

Subsystem: Pyrimidine metabolism